A KEGG organism pathway
Organism: Rhodococcus sp. WMMA185 (Prokaryotes > Bacteria > Actinomycetota > Rhodococcus)
Derived from the reference map by orthology, which does not show that the pathway is active here.

[Reactions]
- Cholesterol => Cholest-4-en-3-one. Cholesterol + Oxygen <=> Cholest-4-en-3-one + Hydrogen peroxide (R01459, EC 1.1.3.6). Catalysed by cholesterol oxidase: BFN03_03830, BFN03_16495, BFN03_16500.
- Cholest-4-en-3-one => Delta4-Dafachronic acid. Cholest-4-en-3-one + 6 Reduced ferredoxin + 6 H+ + 3 Oxygen <=> Delta4-Dafachronic acid + 6 Oxidized ferredoxin + 4 H2O (R11357, EC 1.14.15.29). Catalysed by cholest-4-en-3-one 26-monooxygenase: BFN03_14725.
- Androstenedione => Androsta-1,4-diene-3,17-dione. Androstenedione + Acceptor <=> Androsta-1,4-diene-3,17-dione + Reduced acceptor (R09884, EC 1.3.99.4). Catalysed by 3-oxosteroid 1-dehydrogenase: BFN03_15240.
- Androsta-1,4-diene-3,17-dione => 9alpha-Hydroxyandrosta-1,4-diene-3,17-dione. Androsta-1,4-diene-3,17-dione + 2 Reduced ferredoxin + 2 H+ + Oxygen <=> 9alpha-Hydroxyandrosta-1,4-diene-3,17-dione + 2 Oxidized ferredoxin + H2O (R09860, EC 1.14.15.30). Catalysed by 3-ketosteroid 9alpha-monooxygenase subunit A: BFN03_15205; 3-ketosteroid 9alpha-monooxygenase subunit B: BFN03_03160.
- 3-Hydroxy-9,10-secoandrosta-1,3,5(10)-triene-9,17-dione => 3,4-Dihydroxy-9,10-secoandrosta-1,3,5(10)-triene-9,17-dione. 3-Hydroxy-9,10-secoandrosta-1,3,5(10)-triene-9,17-dione + Reduced FMN + Oxygen <=> 3,4-Dihydroxy-9,10-secoandrosta-1,3,5(10)-triene-9,17-dione + FMN + H2O (R09819, EC 1.14.14.12). Catalysed by 3-hydroxy-9,10-secoandrosta-1,3,5(10)-triene-9,17-dione monooxygenase: BFN03_15200, BFN03_00465; 3-hydroxy-9,10-secoandrosta-1,3,5(10)-triene-9,17-dione monooxygenase reductase component: BFN03_15185.
- 3,4-Dihydroxy-9,10-secoandrosta-1,3,5(10)-triene-9,17-dione => 3-Hydroxy-5,9,17-trioxo-4,5:9,10-disecoandrosta-1(10),2-dien-4-oate. 3,4-Dihydroxy-9,10-secoandrosta-1,3,5(10)-triene-9,17-dione + Oxygen <=> 3-Hydroxy-5,9,17-trioxo-4,5:9,10-disecoandrosta-1(10),2-dien-4-oate (R04597, EC 1.13.11.25). Catalysed by 3,4-dihydroxy-9,10-secoandrosta-1,3,5(10)-triene-9,17-dione 4,5-dioxygenase: BFN03_15190.
- 3-Hydroxy-5,9,17-trioxo-4,5:9,10-disecoandrosta-1(10),2-dien-4-oate => 3-[(3aS,4S,7aS)-7a-Methyl-1,5-dioxo-octahydro-1H-inden-4-yl]propanoate. 3-Hydroxy-5,9,17-trioxo-4,5:9,10-disecoandrosta-1(10),2-dien-4-oate + H2O <=> 3-[(3aS,4S,7aS)-7a-Methyl-1,5-dioxo-octahydro-1H-inden-4-yl]propanoate + (2Z,4Z)-2-Hydroxyhexa-2,4-dienoate (R09883, EC 3.7.1.17). Catalysed by 4,5:9,10-diseco-3-hydroxy-5,9,17-trioxoandrosta-1(10),2-diene-4-oate hydrolase: BFN03_15195.
- 3-[(3aS,4S,7aS)-7a-Methyl-1,5-dioxo-octahydro-1H-inden-4-yl]propanoate => 3-[(3aS,4S,7aS)-7a-Methyl-1,5-dioxo-octahydro-1H-inden-4-yl]propanoyl-CoA. ATP + 3-[(3aS,4S,7aS)-7a-Methyl-1,5-dioxo-octahydro-1H-inden-4-yl]propanoate + CoA <=> AMP + Diphosphate + 3-[(3aS,4S,7aS)-7a-Methyl-1,5-dioxo-octahydro-1H-inden-4-yl]propanoyl-CoA (R10769, EC 6.2.1.41). Catalysed by HIP---CoA ligase: BFN03_15060.
- Cholest-4-en-3-one => (25R)-3-Oxocholest-4-en-26-oate. Cholest-4-en-3-one + 6 Reduced [2Fe-2S] ferredoxin + 3 Oxygen <=> (25R)-3-Oxocholest-4-en-26-oate + 6 Oxidized [2Fe-2S] ferredoxin + 4 H2O (R11361, EC 1.14.15.28). Catalysed by cholest-4-en-3-one 26-monooxygenase: BFN03_15100.
- 5alpha-Androstane-3,17-dione => Androstenedione. 5alpha-Androstane-3,17-dione + Acceptor <=> Androstenedione + Reduced acceptor (R01834, EC 1.3.99.5). Catalysed by 3-oxo-5alpha-steroid 4-dehydrogenase: BFN03_01840.
- 5-Androstene-3,17-dione <=> Androstenedione (R09955, EC 5.3.3.1). Catalysed by steroid Delta-isomerase: BFN03_18225, BFN03_14720.

The pathway described above: Steroid degradation - Rhodococcus sp. WMMA185
KEGG pathway rhw00984
Class: Metabolism > Xenobiotics biodegradation and metabolism
